A KEGG organism pathway
Organism: Qiania dongpingensis (Prokaryotes > Bacteria > Clostridia > Qiania)
The steps and any description are KEGG's general ones. This genome's genes are matched to them by orthology.

## Reaction sequence 1
(1) Acetyl-[acyl-carrier protein] + Malonyl-[acyl-carrier protein] => Acetoacetyl-[acp]. Acetyl-[acyl-carrier protein] + Malonyl-[acyl-carrier protein] <=> Acetoacetyl-[acp] + CO2 + Acyl-carrier protein (R04355, EC 2.3.1.179). Catalysed by 3-oxoacyl-[acyl-carrier-protein] synthase II: fabF (H9Q78_08550).
(2) Acetoacetyl-[acp] => (3R)-3-Hydroxybutanoyl-[acyl-carrier protein]. (3R)-3-Hydroxybutanoyl-[acyl-carrier protein] + NADP+ <=> Acetoacetyl-[acp] + NADPH + H+ (R04533, EC 1.1.1.100). Catalysed by 3-oxoacyl-[acyl-carrier protein] reductase: H9Q78_01680, fabG (H9Q78_08545), H9Q78_10385.
(3) (3R)-3-Hydroxybutanoyl-[acyl-carrier protein] => But-2-enoyl-[acyl-carrier protein]. (3R)-3-Hydroxybutanoyl-[acyl-carrier protein] <=> But-2-enoyl-[acyl-carrier protein] + H2O (R04428, EC 4.2.1.59). Catalysed by 3-hydroxyacyl-[acyl-carrier-protein] dehydratase: fabZ (H9Q78_08560).
(4) But-2-enoyl-[acyl-carrier protein] => Butyryl-[acp]. Butyryl-[acp] + NAD+ <=> But-2-enoyl-[acyl-carrier protein] + NADH + H+ (R04429, EC 1.3.1.9). Catalysed by enoyl-[acyl-carrier protein] reductase II: fabK (H9Q78_08535).
(5) Butyryl-[acp] + Malonyl-[acyl-carrier protein] => 3-Oxohexanoyl-[acp]. Butyryl-[acp] + Malonyl-[acyl-carrier protein] <=> 3-Oxohexanoyl-[acp] + CO2 + Acyl-carrier protein (R04952, EC 2.3.1.179). Catalysed by 3-oxoacyl-[acyl-carrier-protein] synthase II: fabF.
(6) 3-Oxohexanoyl-[acp] => (3R)-3-Hydroxyhexanoyl-[acyl-carrier protein]. (3R)-3-Hydroxyhexanoyl-[acyl-carrier protein] + NADP+ <=> 3-Oxohexanoyl-[acp] + NADPH + H+ (R04953, EC 1.1.1.100). Catalysed by 3-oxoacyl-[acyl-carrier protein] reductase: H9Q78_01680, fabG, H9Q78_10385.
(7) (3R)-3-Hydroxyhexanoyl-[acyl-carrier protein] => trans-Hex-2-enoyl-[acp]. (3R)-3-Hydroxyhexanoyl-[acyl-carrier protein] <=> trans-Hex-2-enoyl-[acp] + H2O (R04954, EC 4.2.1.59). Catalysed by 3-hydroxyacyl-[acyl-carrier-protein] dehydratase: fabZ.
(8) trans-Hex-2-enoyl-[acp] => Hexanoyl-[acp]. Hexanoyl-[acp] + NAD+ <=> trans-Hex-2-enoyl-[acp] + NADH + H+ (R04955, EC 1.3.1.9). Catalysed by enoyl-[acyl-carrier protein] reductase II: fabK.
(9) Hexanoyl-[acp] + Malonyl-[acyl-carrier protein] => 3-Oxooctanoyl-[acp]. Hexanoyl-[acp] + Malonyl-[acyl-carrier protein] <=> 3-Oxooctanoyl-[acp] + CO2 + Acyl-carrier protein (R04957, EC 2.3.1.179). Catalysed by 3-oxoacyl-[acyl-carrier-protein] synthase II: fabF.
(10) 3-Oxooctanoyl-[acp] => (3R)-3-Hydroxyoctanoyl-[acyl-carrier protein]. (3R)-3-Hydroxyoctanoyl-[acyl-carrier protein] + NADP+ <=> 3-Oxooctanoyl-[acp] + NADPH + H+ (R04536, EC 1.1.1.100). Catalysed by 3-oxoacyl-[acyl-carrier protein] reductase: H9Q78_01680, fabG, H9Q78_10385.
(11) (3R)-3-Hydroxyoctanoyl-[acyl-carrier protein] => trans-Oct-2-enoyl-[acp]. (3R)-3-Hydroxyoctanoyl-[acyl-carrier protein] <=> trans-Oct-2-enoyl-[acp] + H2O (R04537, EC 4.2.1.59). Catalysed by 3-hydroxyacyl-[acyl-carrier-protein] dehydratase: fabZ.
(12) trans-Oct-2-enoyl-[acp] => Octanoyl-[acp]. Octanoyl-[acp] + NAD+ <=> trans-Oct-2-enoyl-[acp] + NADH + H+ (R04958, EC 1.3.1.9). Catalysed by enoyl-[acyl-carrier protein] reductase II: fabK.
(13) Octanoyl-[acp] + Malonyl-[acyl-carrier protein] => 3-Oxodecanoyl-[acp]. Octanoyl-[acp] + Malonyl-[acyl-carrier protein] <=> 3-Oxodecanoyl-[acp] + CO2 + Acyl-carrier protein (R04960, EC 2.3.1.179). Catalysed by 3-oxoacyl-[acyl-carrier-protein] synthase II: fabF.
(14) 3-Oxodecanoyl-[acp] => (3R)-3-Hydroxydecanoyl-[acyl-carrier protein]. (3R)-3-Hydroxydecanoyl-[acyl-carrier protein] + NADP+ <=> 3-Oxodecanoyl-[acp] + NADPH (R04534, EC 1.1.1.100). Catalysed by 3-oxoacyl-[acyl-carrier protein] reductase: H9Q78_01680, fabG, H9Q78_10385.
(15) (3R)-3-Hydroxydecanoyl-[acyl-carrier protein] => trans-Dec-2-enoyl-[acp]. (3R)-3-Hydroxydecanoyl-[acyl-carrier protein] <=> trans-Dec-2-enoyl-[acp] + H2O (R04535, EC 4.2.1.59). Catalysed by 3-hydroxyacyl-[acyl-carrier-protein] dehydratase: fabZ.
(16) trans-Dec-2-enoyl-[acp] => Decanoyl-[acp]. Decanoyl-[acp] + NAD+ <=> trans-Dec-2-enoyl-[acp] + NADH + H+ (R04961, EC 1.3.1.9). Catalysed by enoyl-[acyl-carrier protein] reductase II: fabK.
(17) Decanoyl-[acp] + Malonyl-[acyl-carrier protein] => 3-Oxododecanoyl-[acp]. Decanoyl-[acp] + Malonyl-[acyl-carrier protein] <=> 3-Oxododecanoyl-[acp] + CO2 + Acyl-carrier protein (R04963, EC 2.3.1.179). Catalysed by 3-oxoacyl-[acyl-carrier-protein] synthase II: fabF.
(18) 3-Oxododecanoyl-[acp] => (3R)-3-Hydroxydodecanoyl-[acyl-carrier protein]. (3R)-3-Hydroxydodecanoyl-[acyl-carrier protein] + NADP+ <=> 3-Oxododecanoyl-[acp] + NADPH + H+ (R04964, EC 1.1.1.100). Catalysed by 3-oxoacyl-[acyl-carrier protein] reductase: H9Q78_01680, fabG, H9Q78_10385.
(19) (3R)-3-Hydroxydodecanoyl-[acyl-carrier protein] => trans-Dodec-2-enoyl-[acp]. (3R)-3-Hydroxydodecanoyl-[acyl-carrier protein] <=> trans-Dodec-2-enoyl-[acp] + H2O (R04965, EC 4.2.1.59). Catalysed by 3-hydroxyacyl-[acyl-carrier-protein] dehydratase: fabZ.
(20) trans-Dodec-2-enoyl-[acp] => Dodecanoyl-[acyl-carrier protein]. Dodecanoyl-[acyl-carrier protein] + NAD+ <=> trans-Dodec-2-enoyl-[acp] + NADH + H+ (R04724, EC 1.3.1.9). Catalysed by enoyl-[acyl-carrier protein] reductase II: fabK.
(21) Dodecanoyl-[acyl-carrier protein] + Malonyl-[acyl-carrier protein] => 3-Oxotetradecanoyl-[acp]. Dodecanoyl-[acyl-carrier protein] + Malonyl-[acyl-carrier protein] <=> 3-Oxotetradecanoyl-[acp] + CO2 + Acyl-carrier protein (R04726, EC 2.3.1.179). Catalysed by 3-oxoacyl-[acyl-carrier-protein] synthase II: fabF.
(22) 3-Oxotetradecanoyl-[acp] => (3R)-3-Hydroxytetradecanoyl-[acyl-carrier protein]. (3R)-3-Hydroxytetradecanoyl-[acyl-carrier protein] + NADP+ <=> 3-Oxotetradecanoyl-[acp] + NADPH + H+ (R04566, EC 1.1.1.100). Catalysed by 3-oxoacyl-[acyl-carrier protein] reductase: H9Q78_01680, fabG, H9Q78_10385.
(23) (3R)-3-Hydroxytetradecanoyl-[acyl-carrier protein] => trans-Tetradec-2-enoyl-[acp]. (3R)-3-Hydroxytetradecanoyl-[acyl-carrier protein] <=> trans-Tetradec-2-enoyl-[acp] + H2O (R04568, EC 4.2.1.59). Catalysed by 3-hydroxyacyl-[acyl-carrier-protein] dehydratase: fabZ.
(24) trans-Tetradec-2-enoyl-[acp] => Tetradecanoyl-[acp]. Tetradecanoyl-[acp] + NAD+ <=> trans-Tetradec-2-enoyl-[acp] + NADH + H+ (R04966, EC 1.3.1.9). Catalysed by enoyl-[acyl-carrier protein] reductase II: fabK.
(25) Tetradecanoyl-[acp] + Malonyl-[acyl-carrier protein] => 3-Oxohexadecanoyl-[acp]. Tetradecanoyl-[acp] + Malonyl-[acyl-carrier protein] <=> 3-Oxohexadecanoyl-[acp] + CO2 + Acyl-carrier protein (R04968, EC 2.3.1.179). Catalysed by 3-oxoacyl-[acyl-carrier-protein] synthase II: fabF.
(26) 3-Oxohexadecanoyl-[acp] => (3R)-3-Hydroxypalmitoyl-[acyl-carrier protein]. (3R)-3-Hydroxypalmitoyl-[acyl-carrier protein] + NADP+ <=> 3-Oxohexadecanoyl-[acp] + NADPH + H+ (R04543, EC 1.1.1.100). Catalysed by 3-oxoacyl-[acyl-carrier protein] reductase: H9Q78_01680, fabG, H9Q78_10385.
(27) (3R)-3-Hydroxypalmitoyl-[acyl-carrier protein] => trans-Hexadec-2-enoyl-[acp]. (3R)-3-Hydroxypalmitoyl-[acyl-carrier protein] <=> trans-Hexadec-2-enoyl-[acp] + H2O (R04544, EC 4.2.1.59). Catalysed by 3-hydroxyacyl-[acyl-carrier-protein] dehydratase: fabZ.
(28) trans-Hexadec-2-enoyl-[acp] => Hexadecanoyl-[acp]. Hexadecanoyl-[acp] + NAD+ <=> trans-Hexadec-2-enoyl-[acp] + NADH + H+ (R04969, EC 1.3.1.9). Catalysed by enoyl-[acyl-carrier protein] reductase II: fabK.

## Reaction sequence 2 (genes listed for only part of it)
(1) Acetyl-CoA => Malonyl-CoA. ATP + Acetyl-CoA + HCO3- <=> ADP + Orthophosphate + Malonyl-CoA (R00742, EC 6.4.1.2). Catalysed by acetyl-CoA carboxylase, biotin carboxylase subunit: accC (H9Q78_08565); acetyl-CoA carboxylase biotin carboxyl carrier protein: accB (H9Q78_08555).
(2) Malonyl-CoA => Malonyl-[acyl-carrier protein]. Malonyl-CoA + Acyl-carrier protein <=> CoA + Malonyl-[acyl-carrier protein] (R01626, EC 2.3.1.39). Catalysed by [acyl-carrier-protein] S-malonyltransferase: fabD (H9Q78_08540).
(3) From the substrate of step 1: Acetyl-CoA => Acetyl-[acyl-carrier protein]. Reaction R01624. No gene is listed for this step.
(4) Acetyl-[acyl-carrier protein] + Malonyl-[acyl-carrier protein] => Acetoacetyl-[acp]. Reaction R04355 (fabF), as in step 1 of reaction sequence 1.
* Alternative to steps 3-4: Acetyl-CoA + Malonyl-[acyl-carrier protein] => Acetoacetyl-[acp]. Acetyl-CoA + Malonyl-[acyl-carrier protein] <=> Acetoacetyl-[acp] + CoA + CO2 (R10707, EC 2.3.1.180). Catalysed by 3-oxoacyl-[acyl-carrier-protein] synthase III: H9Q78_08525.

## Further reactions
* Hexadecanoic acid => Palmitoyl-CoA. ATP + Hexadecanoic acid + CoA <=> AMP + Palmitoyl-CoA + Diphosphate (R01280, EC 6.2.1.3). Catalysed by long-chain-fatty-acid---CoA ligase: H9Q78_06440.
* Hexadecanoyl-[acp] => 3-Oxostearoyl-[acp]. Hexadecanoyl-[acp] + Malonyl-[acyl-carrier protein] <=> 3-Oxostearoyl-[acp] + Acyl-carrier protein + CO2 (R07762, EC 2.3.1.179). Catalysed by 3-oxoacyl-[acyl-carrier-protein] synthase II: fabF.
* 3-Oxostearoyl-[acp] => (3R)-3-Hydroxyoctadecanoyl-[acyl-carrier protein]. 3-Oxostearoyl-[acp] + NADPH + H+ <=> (3R)-3-Hydroxyoctadecanoyl-[acyl-carrier protein] + NADP+ (R07763, EC 1.1.1.100). Catalysed by 3-oxoacyl-[acyl-carrier protein] reductase: H9Q78_01680, fabG, H9Q78_10385.
* (3R)-3-Hydroxyoctadecanoyl-[acyl-carrier protein] => (2E)-Octadecenoyl-[acp]. (3R)-3-Hydroxyoctadecanoyl-[acyl-carrier protein] <=> (2E)-Octadecenoyl-[acp] + H2O (R07764, EC 2.3.1.-, 4.2.1.-). Catalysed by 3-hydroxyacyl-[acyl-carrier-protein] dehydratase: fabZ.
* (2E)-Octadecenoyl-[acp] => Octadecanoyl-[acyl-carrier protein]. (2E)-Octadecenoyl-[acp] + NADH + H+ <=> Octadecanoyl-[acyl-carrier protein] + NAD+ (R07765, EC 1.3.1.9). Catalysed by enoyl-[acyl-carrier protein] reductase II: fabK.

Name of this pathway: Fatty acid metabolism - Qiania dongpingensis
KEGG pathway qdo01212
Class: Pathway map

## Modules complete in this genome
* beta-Oxidation, acyl-CoA synthesis (M00086)
* Fatty acid biosynthesis, elongation (M00083)
